Pathway: Biosynthesis of secondary metabolites - Mycoplasmoides pneumoniae 309
KEGG pathway mpm01110
Organism: Mycoplasmoides pneumoniae 309 (Prokaryotes > Bacteria > Mycoplasmatota > Mycoplasmoides)
Projected from a reference pathway through KEGG orthologs, so not all of it need apply to this organism.
Class: Pathway map

Reactions
- L-Glutamate <=> L-Glutamyl-tRNA(Glu). tRNA(Glu) + L-Glutamate + ATP <=> L-Glutamyl-tRNA(Glu) + Diphosphate + AMP (R05578, EC 6.1.1.17, 6.1.1.24). Catalysed by glutamyl-tRNA synthetase: gltX (MPNA6780).
- Glycine <=> L-Serine. 5,10-Methylenetetrahydrofolate + Glycine + H2O <=> Tetrahydrofolate + L-Serine (R00945, EC 2.1.2.1). Catalysed by glycine hydroxymethyltransferase: glyA (MPNA5760).
- Glycine <=> Ammonia. Glycine + Tetrahydrofolate + NAD+ <=> 5,10-Methylenetetrahydrofolate + Ammonia + CO2 + NADH + H+ (R01221, EC 1.4.1.27). Catalysed by dihydrolipoyl dehydrogenase: pdhD (MPNA3900).
- Riboflavin <=> FMN. ATP + Riboflavin <=> ADP + FMN (R00549, EC 2.7.1.26). Catalysed by riboflavin kinase / FMN adenylyltransferase: ribF (MPNA1580).
- FMN <=> FAD. ATP + FMN <=> Diphosphate + FAD (R00161, EC 2.7.7.2). Catalysed by riboflavin kinase / FMN adenylyltransferase: ribF.
- D-Mannose 6-phosphate <=> D-Mannose 1-phosphate (R01818, EC 5.4.2.8). Catalysed by phosphomannomutase: cpsG (MPNA0660).
- Anthraniloyl-CoA <=> 2-Methylquinolin-4-ol. Anthraniloyl-CoA + 2 Malonyl-CoA <=> 2-Methylquinolin-4-ol + 3 CO2 + 3 CoA (R12049, EC 2.3.1.-). Catalysed by acyl carrier protein: MPNA4060.
- L-Methionine <=> S-Adenosyl-L-methionine. Orthophosphate + Diphosphate + S-Adenosyl-L-methionine <=> ATP + L-Methionine + H2O (R00177, EC 2.5.1.6). Catalysed by S-adenosylmethionine synthetase: metK (MPNA0600).
- Carbamoyl phosphate <=> L-Citrulline. Carbamoyl phosphate + L-Ornithine <=> Orthophosphate + L-Citrulline (R01398, EC 2.1.3.3). Catalysed by ornithine carbamoyltransferase: arcB (MPNA3060).
- Pyruvate <=> Phosphoenolpyruvate. ATP + Pyruvate <=> ADP + Phosphoenolpyruvate (R00200, EC 2.7.1.40). Catalysed by pyruvate kinase: pyk (MPNA3030).
- Pyruvate <=> Acetyl-CoA. Pyruvate + CoA + NAD+ <=> Acetyl-CoA + CO2 + NADH + H+ (R00209, EC 1.2.1.104). Catalysed by pyruvate dehydrogenase E1 component subunit alpha: pdhA (MPNA3930); pyruvate dehydrogenase E1 component subunit beta: pdhB (MPNA3920); dihydrolipoyl dehydrogenase: pdhD; pyruvate dehydrogenase E2 component (dihydrolipoyllysine-residue acetyltransferase): pdhC (MPNA3910).
- 2-Oxoglutarate <=> Succinyl-CoA. 2-Oxoglutarate + CoA + NAD+ <=> Succinyl-CoA + CO2 + NADH + H+ (R08549, EC 1.2.1.105). Catalysed by dihydrolipoyl dehydrogenase: pdhD.
- 3-Phospho-D-glycerate <=> 3-Phospho-D-glyceroyl phosphate. ATP + 3-Phospho-D-glycerate <=> ADP + 3-Phospho-D-glyceroyl phosphate (R01512, EC 2.7.2.3). Catalysed by phosphoglycerate kinase: pgk (MPNA4290).
- 2-Phospho-D-glycerate <=> Phosphoenolpyruvate. 2-Phospho-D-glycerate <=> Phosphoenolpyruvate + H2O (R00658, EC 4.2.1.11). Catalysed by enolase 1/2/3: eno (MPNA6060).
- 2-Phospho-D-glycerate <=> 3-Phospho-D-glycerate (R01518, EC 5.4.2.12). Catalysed by 2,3-bisphosphoglycerate-independent phosphoglycerate mutase: pgm (MPNA6280).
- Ammonia <=> Carbamoyl phosphate. ATP + Ammonia + HCO3- <=> ADP + Carbamoyl phosphate + H2O (R00150, EC 2.7.2.2). Catalysed by carbamate kinase: arcC (MPNA3070).
- ATP + Glycerol <=> ADP + sn-Glycerol 3-phosphate (R00847, EC 2.7.1.30). Catalysed by glycerol kinase: glpK (MPNA0500).
- Phosphatidate <=> CDP-diacylglycerol. CTP + Phosphatidate <=> Diphosphate + CDP-diacylglycerol (R01799, EC 2.7.7.41). Catalysed by phosphatidate cytidylyltransferase: cdsA (MPNA6370).
- Phosphatidate <=> 1-Acyl-sn-glycerol 3-phosphate. Phosphatidate + CoA <=> 1-Acyl-sn-glycerol 3-phosphate + Acyl-CoA (R02241, EC 2.3.1.51). Catalysed by 1-acyl-sn-glycerol-3-phosphate acyltransferase: MPNA2990.
- sn-Glycerol 3-phosphate <=> Glycerone phosphate. sn-Glycerol 3-phosphate + FAD <=> Glycerone phosphate + FADH2 (R00848, EC 1.1.5.3). Catalysed by glycerol-3-phosphate dehydrogenase: glpD (MPNA0510).
- sn-Glycerol 3-phosphate <=> 1-Acyl-sn-glycerol 3-phosphate. Acyl phosphate + sn-Glycerol 3-phosphate <=> 1-Acyl-sn-glycerol 3-phosphate + Orthophosphate (R12241, EC 2.3.1.275). Catalysed by acyl phosphate:glycerol-3-phosphate acyltransferase: MPNA3500.
- D-Ribulose 5-phosphate <=> D-Xylulose 5-phosphate (R01529, EC 5.1.3.1). Catalysed by ribulose-phosphate 3-epimerase: rpe (MPNA2510).
- D-Fructose 6-phosphate <=> D-Fructose 1,6-bisphosphate. ATP + D-Fructose 6-phosphate <=> ADP + D-Fructose 1,6-bisphosphate (R00756, EC 2.7.1.11). Catalysed by 6-phosphofructokinase 1: pfkA (MPNA3020).
- D-Fructose 1,6-bisphosphate <=> Glycerone phosphate + D-Glyceraldehyde 3-phosphate (R01068, EC 4.1.2.13). Catalysed by fructose-bisphosphate aldolase, class II: fba (MPNA0250).
- D-Glyceraldehyde 3-phosphate <=> Glycerone phosphate (R01015, EC 5.3.1.1). Catalysed by triosephosphate isomerase (TIM): tpiA (MPNA6290).
- D-Glyceraldehyde 3-phosphate <=> 3-Phospho-D-glyceroyl phosphate. D-Glyceraldehyde 3-phosphate + Orthophosphate + NAD+ <=> 3-Phospho-D-glyceroyl phosphate + NADH + H+ (R01061, EC 1.2.1.12). Catalysed by glyceraldehyde 3-phosphate dehydrogenase (phosphorylating): gap (MPNA4300).
- D-Glyceraldehyde 3-phosphate + D-Fructose 6-phosphate <=> D-Erythrose 4-phosphate + D-Xylulose 5-phosphate. D-Fructose 6-phosphate + D-Glyceraldehyde 3-phosphate <=> D-Erythrose 4-phosphate + D-Xylulose 5-phosphate (R01067, EC 2.2.1.1). Catalysed by transketolase: tklB (MPNA0820).
- D-Glyceraldehyde 3-phosphate + Sedoheptulose 7-phosphate <=> D-Xylulose 5-phosphate + D-Ribose 5-phosphate. Sedoheptulose 7-phosphate + D-Glyceraldehyde 3-phosphate <=> D-Ribose 5-phosphate + D-Xylulose 5-phosphate (R01641, EC 2.2.1.1). Catalysed by transketolase: tklB.
- D-Ribose 5-phosphate <=> 5-Phospho-alpha-D-ribose 1-diphosphate. ATP + D-Ribose 5-phosphate <=> AMP + 5-Phospho-alpha-D-ribose 1-diphosphate (R01049, EC 2.7.6.1). Catalysed by ribose-phosphate pyrophosphokinase: prs (MPNA0730).
- D-Ribose 5-phosphate <=> D-Ribulose 5-phosphate (R01056, EC 5.3.1.6). Catalysed by ribose 5-phosphate isomerase B: rpiB (MPNA5950).
- 2-Oxoadipate <=> Glutaryl-CoA. 2-Oxoadipate + CoA + NAD+ <=> Glutaryl-CoA + CO2 + NADH + H+ (R01933, EC 1.2.1.-). Catalysed by dihydrolipoyl dehydrogenase: pdhD.
- L-Arginine <=> L-Citrulline. L-Arginine + H2O <=> L-Citrulline + Ammonia (R00552, EC 3.5.3.6). Catalysed by arginine deiminase: arcA (MPNA3040), arcA (MPNA5600).
- alpha-D-Glucose 6-phosphate <=> beta-D-Glucose 6-phosphate (R02739, EC 5.3.1.9). Catalysed by glucose-6-phosphate isomerase: pgi (MPNA2500).
- alpha-D-Glucose 6-phosphate <=> beta-D-Fructose 6-phosphate (R02740, EC 5.3.1.9). Catalysed by glucose-6-phosphate isomerase: pgi.
- alpha-D-Glucose 6-phosphate <=> D-Fructose 6-phosphate (R13199, EC 5.3.1.9). Catalysed by glucose-6-phosphate isomerase: pgi.
- D-Glucose 6-phosphate <=> D-Fructose 6-phosphate (R00771, EC 5.3.1.9). Catalysed by glucose-6-phosphate isomerase: pgi.
- Aminofructose 6-phosphate <=> Iminoerythrose 4-phosphate. Aminofructose 6-phosphate + D-Ribose 5-phosphate <=> Iminoerythrose 4-phosphate + Sedoheptulose 7-phosphate (R06590, EC 2.2.1.1). Catalysed by transketolase: tklB.
- AMP <=> ADP. ATP + AMP <=> 2 ADP (R00127, EC 2.7.4.3). Catalysed by adenylate kinase: adk (MPNA1850).
- Xanthosine 5'-phosphate <=> Xanthine. Xanthosine 5'-phosphate + Diphosphate <=> Xanthine + 5-Phospho-alpha-D-ribose 1-diphosphate (R02142, EC 2.4.2.8). Catalysed by hypoxanthine phosphoribosyltransferase: hpt (MPNA6720).
- Xanthosine <=> Xanthine. Xanthosine + Orthophosphate <=> Xanthine + alpha-D-Ribose 1-phosphate (R02297, EC 2.4.2.1). Catalysed by purine-nucleoside phosphorylase: deoD (MPNA0620).
- (S)-Lactate <=> Pyruvate. (S)-Lactate + NAD+ <=> Pyruvate + NADH + H+ (R00703, EC 1.1.1.27). Catalysed by L-lactate dehydrogenase: ldh (MPNA6740).
- Apo-[acyl-carrier protein] <=> Acyl-carrier protein. CoA + Apo-[acyl-carrier protein] <=> Adenosine 3',5'-bisphosphate + Acyl-carrier protein (R01625, EC 2.7.8.7). Catalysed by holo-[acyl-carrier protein] synthase: acpS (MPNA2980).
- UDP-glucose <=> D-Glucose 1-phosphate. UTP + D-Glucose 1-phosphate <=> Diphosphate + UDP-glucose (R00289, EC 2.7.7.9). Catalysed by UTP--glucose-1-phosphate uridylyltransferase: gtaB (MPNA6670).
- Enzyme N6-(dihydrolipoyl)lysine + NAD+ <=> Enzyme N6-(lipoyl)lysine + NADH + H+ (R07618, EC 1.8.1.4). Catalysed by dihydrolipoyl dehydrogenase: pdhD.

Other genes on the map
- plsX (MPNA5460): putative glycerol-3-phosphate acyltransferase PlsX [K03621; EC 2.3.1.274]
